Pseudomonas_aeruginosa_S86968_SEED_model (liaochen1988/Source_code_for_Pseudomonas_Metabolomics_Paper): Tryptophan metabolism
Organism: Pseudomonas aeruginosa
10 reactions and 9 genes.
The model file names no subsystems; reactions are grouped by the subsystem or pathway that their identifiers have in BiGG, VMH, KEGG or MetaCyc, so a group may be only a fragment of its pathway.

1. 5-Hydroxykynurenamine decarboxy-lyase, EC 4.1.1.28
   CO2 + 5-Hydroxykynurenamine ⇌ H+ + 5-Hydroxykynurenine  (cytosol_0)
   Genes: fig|287.6631.peg.1378

2. 3-Hydroxy-L-kynurenine hydrolase, EC 3.7.1.3
   H2O + 3-Hydroxy-L-kynurenine → L-Alanine + H+ + 3-Hydroxyanthranilate  (cytosol_0)
   Genes: fig|287.6631.peg.3258

3. L-Tryptophan decarboxy-lyase, EC 4.1.1.105, 4.1.1.28
   L-Tryptophan + H+ → CO2 + Tryptamine  (cytosol_0)
   Genes: fig|287.6631.peg.1378

4. rxn03366, EC 1.2.1.-
   H2O + NADP + 5-(2'-Formylethyl)-4,6-dihydroxypicolinate ⇌ NADPH + 2 H+ + 5-(2'-Carboxyethyl)-4,6-dihydroxypicolinate  (cytosol_0)
   Genes: fig|287.6631.peg.2011

5. rxn03365, EC 1.2.1.-
   H2O + NAD + 5-(2'-Formylethyl)-4,6-dihydroxypicolinate ⇌ NADH + 2 H+ + 5-(2'-Carboxyethyl)-4,6-dihydroxypicolinate  (cytosol_0)
   Genes: fig|287.6631.peg.2011

6. 2 oxoadipate dehydrogenase complex, EC 1.2.4.2, 1.8.1.4, 2.3.1.61
   NAD + CoA + H+ + 2-Oxoadipate ⇌ NADH + CO2 + Glutaryl-CoA  (cytosol_0)
   Genes: fig|287.6631.peg.6239

7. 5-Hydroxy-L-tryptophan decarboxy-lyase, EC 4.1.1.28
   H+ + 5-Hydroxy-L-tryptophan ⇌ CO2 + Serotonin  (cytosol_0)
   Genes: fig|287.6631.peg.1378

8. Indole-3-acetamide amidohydrolase, EC 3.5.1.4
   H2O + Indole-3-acetamide → NH3 + Indoleacetate  (cytosol_0)
   Genes: fig|287.6631.peg.1753 or fig|287.6631.peg.1468 or fig|287.6631.peg.1256

9. L-tryptophan:oxygen 2,3-oxidoreductase (decyclizing), EC 1.13.11.11, 1.13.11.52
   O2 + L-Tryptophan → N-Formylkynurenine  (cytosol_0)
   Genes: fig|287.6631.peg.2748 or fig|287.6631.peg.2748

10. N-Formyl-L-kynurenine amidohydrolase, EC 3.5.1.9
   H2O + N-Formylkynurenine ⇌ Formate + H+ + L-Kynurenine  (cytosol_0)
   Genes: fig|287.6631.peg.3257

Genes: fig|287.6631.peg.1378, fig|287.6631.peg.3258, fig|287.6631.peg.2011, fig|287.6631.peg.6239, fig|287.6631.peg.3257, fig|287.6631.peg.1753, fig|287.6631.peg.1468, fig|287.6631.peg.1256, fig|287.6631.peg.2748